Organism: Homo sapiens
Category: Metabolite Pathway / Metabolic

Description:
A triglyceride (TG, triacylglycerol, TAG, or triacylglyceride) is an ester derived from glycerol and three fatty acids. Triglycerides are the main constituents of body fat in humans and other animals, as well as vegetable fat. They are also present in the blood to enable the bidirectional transference of adipose fat and blood glucose from the liver, and are a major component of human skin oils. (Wikipedia) De novo biosynthesis of triglycerides is also known as the phosphatidic acid pathway, and it is mainly associated with the liver and adipose tissue. All membrane-localized enzymes are coloured dark green in the image. First, dihydroxyacetone phosphate (or glycerone phosphate) from glycolysis is used by the cytosolic enzyme glycerol-3-phosphate dehydrogenase [NAD(+)] to synthesize sn-glycerol 3-phosphate. Second, the mitochondrial outer membrane enzyme glycerol-3-phosphate acyltransferase esterifies an acyl-group to the sn-1 position of sn-glycerol 3-phosphate to form 1-acyl-sn-glycerol 3-phosphate (lysophosphatidic acid or LPA). The next three steps are localized to the endoplasmic reticulum membrane. The enzyme 1-acyl-sn-glycerol-3-phosphate acyltransferase converts LPA into phosphatidic acid (1,2-diacyl-sn-glycerol 3-phosphate) by esterifying an acyl-group to the sn-2 position of the glycerol backbone. Next, magnesium-dependent phosphatidate phosphatase catalyzes the conversion of phosphatidic acid into diacylglycerol. Last, the enzyme diacylglycerol O-acyltransferase synthesizes triacylglycerol from diacylglycerol and a fatty acyl-CoA.

Proteins:
Glycerol-3-phosphate acyltransferase 1, mitochondrial (GPAM, Q9HCL2); Glycerol-3-phosphate dehydrogenase [NAD(+)], cytoplasmic (GPD1, P21695); 1-acyl-sn-glycerol-3-phosphate acyltransferase alpha (AGPAT1, Q99943); Diacylglycerol O-acyltransferase 1 (DGAT1, O75907); Phosphatidate phosphatase LPIN1 (LPIN1, Q14693)

Metabolites:
Anteisoheptadecanoyl-CoA; Coenzyme A; DG(10:0/a-17:0/0:0); Decanoyl-CoA; Dihydroxyacetone phosphate; Glycerol 3-phosphate; Hydrogen Ion; LPA(10:0/0:0); NAD; NADH; PA(10:0/a-17:0); Palmityl-CoA; Phosphate; TG(10:0/a-17:0/16:0); Water

Reactions:
1. NADH + Dihydroxyacetone phosphate + Hydrogen Ion => NAD + Glycerol 3-phosphate; enzyme: Glycerol-3-phosphate dehydrogenase [NAD(+)], cytoplasmic (GPD1)
2. Decanoyl-CoA + Glycerol 3-phosphate => Coenzyme A + LPA(10:0/0:0); enzyme: Glycerol-3-phosphate acyltransferase 1, mitochondrial (GPAM)
3. Anteisoheptadecanoyl-CoA + LPA(10:0/0:0) => Coenzyme A + PA(10:0/a-17:0); enzyme: 1-acyl-sn-glycerol-3-phosphate acyltransferase alpha (AGPAT1)
4. PA(10:0/a-17:0) + Water => DG(10:0/a-17:0/0:0) + Phosphate; enzyme: Phosphatidate phosphatase LPIN1 (LPIN1)
5. Palmityl-CoA + DG(10:0/a-17:0/0:0) => Coenzyme A + TG(10:0/a-17:0/16:0); enzyme: Diacylglycerol O-acyltransferase 1 (DGAT1)

Linked pathways:
Glycolysis via Dihydroxyacetone phosphate

References:
PMID 18238778, PMID 21873652, PMID 16214399, PMID 8944226, PMID 24549054, PMID 7772607, PMID 14702039, PMID 17974005

Pathway: De Novo Triacylglycerol Biosynthesis TG(10:0/a-17:0/16:0) (SMP0031984, PW032883)